Terpenoid backbone biosynthesis in Clostridium sp. MD294
Subsystem of 97138.0 (lanl/friendlyNets), a genome-scale metabolic model of Clostridium sp. MD294. It holds 11 reactions and 6 genes.
The model file names no subsystems; reactions are grouped by the subsystem or pathway that their identifiers have in BiGG, VMH, KEGG or MetaCyc, so a group may be only a fragment of its pathway.

1. 1-Deoxy-D-xylulose-5-phosphate isomeroreductase (rxn03958_c0), EC 1.1.1.267
   2-C-methyl-D-erythritol4-phosphate + NADP ⇌ 1-deoxy-D-xylulose5-phosphate + NADPH + H+  (cytosol)
   Genes: USF30928.1

2. CTP: 2-C-Methyl-D-erythritol 4-phosphate cytidylyltransferase (rxn03907_c0), EC 2.7.7.60
   CTP + 2-C-methyl-D-erythritol4-phosphate → PPi + 4--cytidine5-diphospho-2-C-methyl-D-erythritol  (cytosol)
   Genes: USF31380.1

3. ATP:4-(Cytidine 5'-diphospho)-2-C-methyl-D-erythritol 2-phosphotransferase (rxn03908_c0), EC 2.7.1.148
   4--cytidine5-diphospho-2-C-methyl-D-erythritol + ATP → ADP + H+ + 2-phospho-4--cytidine5-diphospho-2-C-methyl-D-erythritol  (cytosol)
   Genes: USF28987.1

4. 2-Phospho-4-(cytidine 5'-diphospho)-2-C-methyl-D-erythritol CMP-lyase (cyclizing) (rxn03910_c0), EC 4.6.1.12
   2-phospho-4--cytidine5-diphospho-2-C-methyl-D-erythritol ⇌ 2-C-methyl-D-erythritol2-4-cyclodiphosphate + CMP  (cytosol)
   Genes: USF30082.1

5. (E)-4-hydroxy-3-methylbut-2-en-1-yl-diphosphate:oxidized ferredoxinoxidoreductase (hydrating) (rxn14070_c0), EC 1.17.7.1
   2 H+ + 2-C-methyl-D-erythritol2-4-cyclodiphosphate + 2 Reducedferredoxin → H2O + 1-Hydroxy-2-methyl-2-butenyl 4-diphosphate + 2 Oxidizedferredoxin  (cytosol)

6. dimethyallyl diphosphate:NADP+ oxidoreductase (rxn04996_c0), EC 1.17.1.2
   NADPH + H+ + 1-Hydroxy-2-methyl-2-butenyl 4-diphosphate → DMAPP + H2O + NADP  (cytosol)

7. Dimethylallyl-diphosphate:isopentenyl-diphosphate (rxn01213_c0), EC 2.5.1.1
   Isopentenyldiphosphate + DMAPP → PPi + H+ + Geranyldiphosphate  (cytosol)

8. Geranyl-diphosphate:isopentenyl-diphosphate geranyltrans-transferase (rxn01466_c0), EC 2.5.1.10
   Geranyldiphosphate + Isopentenyldiphosphate → PPi + H+ + Farnesyldiphosphate  (cytosol)
   Genes: USF30226.1

9. (2E,6E)-farnesyl-diphosphate:isopentenyl-diphosphate farnesyltranstransferase (adding 4 isopentenyl units) (rxn16108_c0), EC 2.5.1.30
   4 Isopentenyldiphosphate + Farnesyldiphosphate → 4 PPi + 4 H+ + all-trans-Heptaprenyl diphosphate  (cytosol)
   Genes: USF29214.1

10. isopentenyl-diphosphate:NAD(P)+ oxidoreductase (rxn04113_c0), EC 1.17.1.2
   NADPH + H+ + 1-Hydroxy-2-methyl-2-butenyl 4-diphosphate → H2O + NADP + Isopentenyldiphosphate  (cytosol)

11. (2E,6E)-farnesyl-diphosphate:isopentenyl-diphosphate cistransferase (adding 8 isopentenyl units) (rxn04308_c0), EC 2.5.1.31
   7 Isopentenyldiphosphate + trans,trans,cis-Geranylgeranyl diphosphate → 7 PPi + 7 H+ + Bactoprenyl diphosphate  (cytosol)